Pathway: Sulfur cycle - Marilutibacter maris
KEGG pathway lmb01320
Organism: Marilutibacter maris (Prokaryotes > Bacteria > other Gammaproteobacteria > Marilutibacter)
Projected from a reference pathway through KEGG orthologs, so not all of it need apply to this organism.
Class: Pathway map

## Assimilatory sulfate reduction, sulfate => H2S (module M00176, complete in this genome)
Step 1: Sulfate => Adenylyl sulfate. ATP + Sulfate <=> Diphosphate + Adenylyl sulfate (R00529, EC 2.7.7.4). Catalysed by bifunctional enzyme CysN/CysC: C9I47_0862; sulfate adenylyltransferase subunit 2: C9I47_0861.
Step 2: Adenylyl sulfate => 3'-Phosphoadenylyl sulfate. ATP + Adenylyl sulfate <=> ADP + 3'-Phosphoadenylyl sulfate (R00509, EC 2.7.1.25). Catalysed by bifunctional enzyme CysN/CysC: C9I47_0862.
Step 3: 3'-Phosphoadenylyl sulfate => Sulfite. Thioredoxin + 3'-Phosphoadenylyl sulfate <=> Thioredoxin disulfide + Sulfite + Adenosine 3',5'-bisphosphate (R02021, EC 1.8.4.8). Catalysed by phosphoadenosine phosphosulfate reductase: C9I47_0857.
Step 4: Sulfite => Hydrogen sulfide. Hydrogen sulfide + 3 NADP+ + 3 H2O <=> Sulfite + 3 NADPH + 3 H+ (R00858, EC 1.8.1.2). Catalysed by sulfite reductase (NADPH) flavoprotein alpha-component: C9I47_0859, C9I47_0866; sulfite reductase (NADPH) hemoprotein beta-component: C9I47_0858.

## Further reactions
* Hydrogen sulfide => L-Cysteine. O-Acetyl-L-serine + Hydrogen sulfide <=> L-Cysteine + Acetate (R00897, EC 2.5.1.47). Catalysed by cysteine synthase: C9I47_0853.

## Modules complete in this genome
* Assimilatory sulfate reduction, sulfate => H2S (M00176)
